Transport, periplasmatic in Escherichia coli 8 0416 (part 3 of 6)
Subsystem of AGORA2 Escherichia coli 8 0416, a genome-scale metabolic model of Escherichia coli 8 0416, version 2.01. It holds 1144 reactions.

373. Crotonobetaine transport, periplasmatic (CTBTtpp)
   crotonobetaine [cytosol] => crotonobetaine [periplasm]

374. Cu2+ diffusion extracellular to periplasm (CU2tex)
   Cu2+ [extracellular space] <=> Cu2+ [periplasm]

375. Copper transport via ABC system, periplasmatic (Cuabcpp)
   ATP [cytosol] + Cu2+ [periplasm] + H2O [cytosol] => ADP [cytosol] + Cu2+ [cytosol] + H+ [cytosol] + phosphate [cytosol]

376. Copper export via ATPase, periplasmatic (Cut1pp)
   ATP [cytosol] + Cu2+ [cytosol] + H2O [cytosol] => ADP [cytosol] + Cu2+ [periplasm] + H+ [cytosol] + phosphate [cytosol]

377. cerivastatin-M1-glucuronide diffusion extracellular to periplasm (CVM1GLUCtex)
   cerivastatin-M1-glucuronide [extracellular space] <=> cerivastatin-M1-glucuronide [periplasm]

378. Glucuronate transport in via proton symport cerivastatin-M1-glucuronide, periplasmatic (CVM1GLUCt2pp)
   cerivastatin-M1-glucuronide [periplasm] + H+ [periplasm] => cerivastatin-M1-glucuronide [cytosol] + H+ [cytosol]

379. cerivastatin-M23-glucuronide diffusion extracellular to periplasm (CVM23GLUCtex)
   cerivastatin-M23-glucuronide [extracellular space] <=> cerivastatin-M23-glucuronide [periplasm]

380. Glucuronate transport in via proton symport cerivastatin-M23-glucuronide, periplasmatic (CVM23GLUCt2pp)
   cerivastatin-M23-glucuronide [periplasm] + H+ [periplasm] => cerivastatin-M23-glucuronide [cytosol] + H+ [cytosol]

381. Cyanate diffusion extracellular to periplasm (CYNTtex)
   Cyanate [extracellular space] <=> Cyanate [periplasm]

382. Cyanate transport via proton symport, periplasmatic (CYNTt2pp)
   Cyanate [periplasm] + H+ [periplasm] => Cyanate [cytosol] + H+ [cytosol]

383. Cytidine diffusion extracellular to periplasm (CYTDtex)
   Cytidine [extracellular space] <=> Cytidine [periplasm]

384. cytidine transport in via proton symport, periplasmatic (CYTDt2pp)
   Cytidine [periplasm] + H+ [periplasm] => Cytidine [cytosol] + H+ [cytosol]

385. Cytidine Transport in via Sodium Symport, periplasmatic (CYTDt4pp)
   Cytidine [periplasm] + Sodium [periplasm] => Cytidine [cytosol] + Sodium [cytosol]

386. Clonazepam diffusion extracellular to periplasm (CZPtex)
   Clonazepam [extracellular space] <=> Clonazepam [periplasm]

387. Deaminated Amiodarone Glucuronide (M14) diffusion extracellular to periplasm (DAA_GLCtex)
   Deaminated Amiodarone Glucuronide (M14) [extracellular space] <=> Deaminated Amiodarone Glucuronide (M14) [periplasm]

388. Glucuronate transport in via proton symport Deaminated Amiodarone Glucuronide (M14), periplasmatic (DAA_GLCt2pp)
   Deaminated Amiodarone Glucuronide (M14) [periplasm] + H+ [periplasm] => Deaminated Amiodarone Glucuronide (M14) [cytosol] + H+ [cytosol]

389. beta-glucuronidase reaction product export Deaminated Amiodarone (M5), periplasmatic (DAAtepp)
   Deaminated Amiodarone (M5) [cytosol] => Deaminated Amiodarone (M5) [periplasm]

390. Deaminated Amiodarone (M5) diffusion extracellular to periplasm (DAAtex)
   Deaminated Amiodarone (M5) [extracellular space] <=> Deaminated Amiodarone (M5) [periplasm]

391. 2-deoxyadenosine diffusion extracellular to periplasm (DAD_2tex)
   2-deoxyadenosine [extracellular space] <=> 2-deoxyadenosine [periplasm]

392. deoxyadenosine transport in via proton symport reversible, periplasmatic (DADNt2rpp)
   2-deoxyadenosine [periplasm] + H+ [periplasm] <=> 2-deoxyadenosine [cytosol] + H+ [cytosol]

393. Diclofenac Acyl Glucuronide diffusion extracellular to periplasm (DCF_GLCtex)
   Diclofenac Acyl Glucuronide [extracellular space] <=> Diclofenac Acyl Glucuronide [periplasm]

394. Glucuronate transport in via proton symport Diclofenac Acyl Glucuronide, periplasmatic (DCF_GLCt2pp)
   Diclofenac Acyl Glucuronide [periplasm] + H+ [periplasm] => Diclofenac Acyl Glucuronide [cytosol] + H+ [cytosol]

395. beta-glucuronidase reaction product export Diclofenac, periplasmatic (DCFtepp)
   Diclofenac [cytosol] => Diclofenac [periplasm]

396. Diclofenac diffusion extracellular to periplasm (DCFtex)
   Diclofenac [extracellular space] <=> Diclofenac [periplasm]

397. deoxycholic acid diffusion extracellular to periplasm (DCHACtex)
   deoxycholic acid [extracellular space] <=> deoxycholic acid [periplasm]

398. Deoxycytidine diffusion extracellular to periplasm (DCYTtex)
   Deoxycytidine [extracellular space] <=> Deoxycytidine [periplasm]

399. deoxycytidine transport in via proton symport reversible, periplasmatic (DCYTt2rpp)
   Deoxycytidine [periplasm] + H+ [periplasm] <=> Deoxycytidine [cytosol] + H+ [cytosol]

400. Di-N-Desethylamiodarone Glucuronide Conjugate (DDEA_Glc)  diffusion extracellular to periplasm (DDEA_GLCtex)
   Di-N-Desethylamiodarone Glucuronide Conjugate (DDEA_Glc) [extracellular space] <=> Di-N-Desethylamiodarone Glucuronide Conjugate (DDEA_Glc) [periplasm]

401. Glucuronate transport in via proton symport Di-N-Desethylamiodarone Glucuronide Conjugate (DDEA_Glc), periplasmatic (DDEA_GLCt2pp)
   Di-N-Desethylamiodarone Glucuronide Conjugate (DDEA_Glc) [periplasm] + H+ [periplasm] => Di-N-Desethylamiodarone Glucuronide Conjugate (DDEA_Glc) [cytosol] + H+ [cytosol]

402. beta-glucuronidase reaction product export Di-N-Desethylamiodarone (DDEA), periplasmatic (DDEAtepp)
   Di-N-Desethylamiodarone (DDEA) [cytosol] => Di-N-Desethylamiodarone (DDEA) [periplasm]

403. Di-N-Desethylamiodarone (DDEA)  diffusion extracellular to periplasm (DDEAtex)
   Di-N-Desethylamiodarone (DDEA) [extracellular space] <=> Di-N-Desethylamiodarone (DDEA) [periplasm]

404. Desmethylastemozole Glucuronide diffusion extracellular to periplasm (DES_ASTZL_GLCtex)
   Desmethylastemozole Glucuronide [extracellular space] <=> Desmethylastemozole Glucuronide [periplasm]

405. Glucuronate transport in via proton symport Desmethylastemozole Glucuronide, periplasmatic (DES_ASTZL_GLCt2pp)
   Desmethylastemozole Glucuronide [periplasm] + H+ [periplasm] => Desmethylastemozole Glucuronide [cytosol] + H+ [cytosol]

406. beta-glucuronidase reaction product export Desmethylastemizole, periplasmatic (DES_ASTZLtepp)
   Desmethylastemizole [cytosol] => Desmethylastemizole [periplasm]

407. Desmethylastemizole diffusion extracellular to periplasm (DES_ASTZLtex)
   Desmethylastemizole [extracellular space] <=> Desmethylastemizole [periplasm]

408. Gemcitabine diffusion extracellular to periplasm (DFDCYTDtex)
   Gemcitabine [extracellular space] <=> Gemcitabine [periplasm]

409. Cytidine Deaminase (Gemcitabine), periplasmatic (DFDCYTDDepp)
   Gemcitabine + H2O + H+ => 2,2-Difluorodeoxyuridine + Ammonium  (periplasm)

410. 2,2-Difluorodeoxyuridine diffusion extracellular to periplasm (DFDURItex)
   2,2-Difluorodeoxyuridine [extracellular space] <=> 2,2-Difluorodeoxyuridine [periplasm]

411. glycochenodeoxycholate diffusion extracellular to periplasm (DGCHOLtex)
   glycochenodeoxycholate [extracellular space] <=> glycochenodeoxycholate [periplasm]

412. Deoxyguanosine diffusion extracellular to periplasm (DGSNtex)
   Deoxyguanosine [extracellular space] <=> Deoxyguanosine [periplasm]

413. deoxyguanosine transport in via proton symport, periplasmatic (DGSNt2pp)
   Deoxyguanosine [periplasm] + H+ [periplasm] => Deoxyguanosine [cytosol] + H+ [cytosol]

414. 2,3-dihydroxicinnamic acid diffusion extracellular to periplasm (DHCINNMtex)
   2,3-dihydroxicinnamic acid [extracellular space] <=> 2,3-dihydroxicinnamic acid [periplasm]

415. 2,3-dihydroxicinnamic acid transport in via proton symport reversible, periplasmatic (DHCINNMt2rpp)
   2,3-dihydroxicinnamic acid [periplasm] + H+ [periplasm] <=> 2,3-dihydroxicinnamic acid [cytosol] + H+ [cytosol]

416. 3-(2,3-Dihydroxyphenyl)propanoate diffusion extracellular to periplasm (DHPPPNtex)
   3-(2,3-Dihydroxyphenyl)propanoate [extracellular space] <=> 3-(2,3-Dihydroxyphenyl)propanoate [periplasm]

417. 3-(2,3-Dihydroxyphenyl)propanoate transport in via proton symport reversible, periplasmatic (DHPPPNt2rpp)
   3-(2,3-Dihydroxyphenyl)propanoate [periplasm] + H+ [periplasm] <=> 3-(2,3-Dihydroxyphenyl)propanoate [cytosol] + H+ [cytosol]

418. Digoxin 16-Glucuronide diffusion extracellular to periplasm (DIGOXIN_GLCtex)
   Digoxin 16-Glucuronide [extracellular space] <=> Digoxin 16-Glucuronide [periplasm]

419. Glucuronate transport in via proton symport Digoxin 16-Glucuronide, periplasmatic (DIGOXIN_GLCt2pp)
   Digoxin 16-Glucuronide [periplasm] + H+ [periplasm] => Digoxin 16-Glucuronide [cytosol] + H+ [cytosol]

420. beta-glucuronidase reaction product export Digoxin, periplasmatic (DIGOXINtepp)
   Digoxin [cytosol] => Digoxin [periplasm]

421. Digoxin diffusion extracellular to periplasm (DIGOXINtex)
   Digoxin [extracellular space] <=> Digoxin [periplasm]

422. Deoxyinosine diffusion extracellular to periplasm (DINtex)
   Deoxyinosine [extracellular space] <=> Deoxyinosine [periplasm]

423. deoxyinosine transport in via proton symport, periplasmatic (DINSt2pp)
   Deoxyinosine [periplasm] + H+ [periplasm] => Deoxyinosine [cytosol] + H+ [cytosol]

424. Deleobuvir Glucuronide diffusion extracellular to periplasm (DLB_GLCtex)
   Deleobuvir Glucuronide [extracellular space] <=> Deleobuvir Glucuronide [periplasm]

425. Glucuronate transport in via proton symport Deleobuvir Glucuronide, periplasmatic (DLB_GLCt2pp)
   Deleobuvir Glucuronide [periplasm] + H+ [periplasm] => Deleobuvir Glucuronide [cytosol] + H+ [cytosol]

426. beta-glucuronidase reaction product export Deleobuvir, periplasmatic (DLBtepp)
   Deleobuvir [cytosol] => Deleobuvir [periplasm]

427. Deleobuvir diffusion extracellular to periplasm (DLBtex)
   Deleobuvir [extracellular space] <=> Deleobuvir [periplasm]

428. Dimethylamine diffusion extracellular to periplasm (DMAtex)
   Dimethylamine [extracellular space] <=> Dimethylamine [periplasm]

429. Dimethylamine transport via proton symport, reversible, periplasmatic (DMAt2rpp)
   Dimethylamine [periplasm] + H+ [periplasm] <=> Dimethylamine [cytosol] + H+ [cytosol]

430. Dimethyl sulfoxide diffusion extracellular to periplasm (DMSOtex)
   Dimethyl sulfoxide [extracellular space] <=> Dimethyl sulfoxide [periplasm]

431. Dimethyl sulfide diffusion extracellular to periplasm (DMStex)
   Dimethyl sulfide [extracellular space] <=> Dimethyl sulfide [periplasm]

432. beta-glucuronidase reaction product export 5-O-Desmethyl Donepezil, periplasmatic (DNPZ_5DEStepp)
   5-O-Desmethyl Donepezil [cytosol] => 5-O-Desmethyl Donepezil [periplasm]

433. 5-O-Desmethyl Donepezil diffusion extracellular to periplasm (DNPZ_5DEStex)
   5-O-Desmethyl Donepezil [extracellular space] <=> 5-O-Desmethyl Donepezil [periplasm]

434. beta-glucuronidase reaction product export 6-O-Desmethyldonepezil, periplasmatic (DNPZ_6DEStepp)
   6-O-Desmethyldonepezil [cytosol] => 6-O-Desmethyldonepezil [periplasm]

435. 6-O-Desmethyldonepezil diffusion extracellular to periplasm (DNPZ_6DEStex)
   6-O-Desmethyldonepezil [extracellular space] <=> 6-O-Desmethyldonepezil [periplasm]

436. Donepezil Metabolite M11 diffusion extracellular to periplasm (DNPZ_M11tex)
   Donepezil Metabolite M11 [extracellular space] <=> Donepezil Metabolite M11 [periplasm]

437. Glucuronate transport in via proton symport Donepezil Metabolite M11, periplasmatic (DNPZ_M11t2pp)
   Donepezil Metabolite M11 [periplasm] + H+ [periplasm] => Donepezil Metabolite M11 [cytosol] + H+ [cytosol]

438. Donepezil Metabolite M12 diffusion extracellular to periplasm (DNPZ_M12tex)
   Donepezil Metabolite M12 [extracellular space] <=> Donepezil Metabolite M12 [periplasm]

439. Glucuronate transport in via proton symport Donepezil Metabolite M12, periplasmatic (DNPZ_M12t2pp)
   Donepezil Metabolite M12 [periplasm] + H+ [periplasm] => Donepezil Metabolite M12 [cytosol] + H+ [cytosol]

440. Donepezil Metabolite M13 diffusion extracellular to periplasm (DNPZ_M13tex)
   Donepezil Metabolite M13 [extracellular space] <=> Donepezil Metabolite M13 [periplasm]

441. Glucuronate transport in via proton symport Donepezil Metabolite M13, periplasmatic (DNPZ_M13t2pp)
   Donepezil Metabolite M13 [periplasm] + H+ [periplasm] => Donepezil Metabolite M13 [cytosol] + H+ [cytosol]

442. Donepezil Metabolite M14 diffusion extracellular to periplasm (DNPZ_M14tex)
   Donepezil Metabolite M14 [extracellular space] <=> Donepezil Metabolite M14 [periplasm]

443. Glucuronate transport in via proton symport Donepezil Metabolite M14, periplasmatic (DNPZ_M14t2pp)
   Donepezil Metabolite M14 [periplasm] + H+ [periplasm] => Donepezil Metabolite M14 [cytosol] + H+ [cytosol]

444. beta-glucuronidase reaction product export Donepezil Metabolite M9, periplasmatic (DNPZ_M9tepp)
   Donepezil Metabolite M9 [cytosol] => Donepezil Metabolite M9 [periplasm]

445. Donepezil Metabolite M9 diffusion extracellular to periplasm (DNPZ_M9tex)
   Donepezil Metabolite M9 [extracellular space] <=> Donepezil Metabolite M9 [periplasm]

446. Etravarine Dihydroxylated Glucuronide diffusion extracellular to periplasm (DOH_ETR_GLCtex)
   Etravarine Dihydroxylated Glucuronide [extracellular space] <=> Etravarine Dihydroxylated Glucuronide [periplasm]

447. Glucuronate transport in via proton symport Etravarine Dihydroxylated Glucuronide, periplasmatic (DOH_ETR_GLCt2pp)
   Etravarine Dihydroxylated Glucuronide [periplasm] + H+ [periplasm] => Etravarine Dihydroxylated Glucuronide [cytosol] + H+ [cytosol]

448. beta-glucuronidase reaction product export Etravarine Dihydroxylated (M4  M5  M6), periplasmatic (DOH_ETRtepp)
   Etravarine Dihydroxylated (M4, M5, M6) [cytosol] => Etravarine Dihydroxylated (M4, M5, M6) [periplasm]

449. Etravarine Dihydroxylated (M4, M5, M6) diffusion extracellular to periplasm (DOH_ETRtex)
   Etravarine Dihydroxylated (M4, M5, M6) [extracellular space] <=> Etravarine Dihydroxylated (M4, M5, M6) [periplasm]

450. Dihydroxyvoriconazole Glucuronide diffusion extracellular to periplasm (DOH_VCZ_GLCtex)
   Dihydroxyvoriconazole Glucuronide [extracellular space] <=> Dihydroxyvoriconazole Glucuronide [periplasm]

451. Glucuronate transport in via proton symport Dihydroxyvoriconazole Glucuronide, periplasmatic (DOH_VCZ_GLCt2pp)
   Dihydroxyvoriconazole Glucuronide [periplasm] + H+ [periplasm] => Dihydroxyvoriconazole Glucuronide [cytosol] + H+ [cytosol]

452. beta-glucuronidase reaction product export Dihydroxyvoriconazole, periplasmatic (DOH_VCZtepp)
   Dihydroxyvoriconazole [cytosol] => Dihydroxyvoriconazole [periplasm]

453. Dihydroxyvoriconazole diffusion extracellular to periplasm (DOH_VCZtex)
   Dihydroxyvoriconazole [extracellular space] <=> Dihydroxyvoriconazole [periplasm]

454. 2-deoxy-D-ribose diffusion extracellular to periplasm (DRIBtex)
   2-deoxy-D-ribose [extracellular space] <=> 2-deoxy-D-ribose [periplasm]

455. Deoxyribose transport via ABC system, periplasmatic (DRIBabcpp)
   ATP [cytosol] + 2-deoxy-D-ribose [periplasm] + H2O [cytosol] => ADP [cytosol] + 2-deoxy-D-ribose [cytosol] + H+ [cytosol] + phosphate [cytosol]

456. Deoxyuridine diffusion extracellular to periplasm (DURItex)
   Deoxyuridine [extracellular space] <=> Deoxyuridine [periplasm]

457. deoxyuridine transport in via proton symport, periplasmatic (DURIt2pp)
   Deoxyuridine [periplasm] + H+ [periplasm] => Deoxyuridine [cytosol] + H+ [cytosol]

458. Dextrorphan O-Glucuronide diffusion extracellular to periplasm (DXO_GLCtex)
   Dextrorphan O-Glucuronide [extracellular space] <=> Dextrorphan O-Glucuronide [periplasm]

459. Glucuronate transport in via proton symport Dextrorphan O-Glucuronide, periplasmatic (DXO_GLCt2pp)
   Dextrorphan O-Glucuronide [periplasm] + H+ [periplasm] => Dextrorphan O-Glucuronide [cytosol] + H+ [cytosol]

460. beta-glucuronidase reaction product export Dextrorphan, periplasmatic (DXOtepp)
   Dextrorphan [cytosol] => Dextrorphan [periplasm]

461. Dextrorphan diffusion extracellular to periplasm (DXOtex)
   Dextrorphan [extracellular space] <=> Dextrorphan [periplasm]

462. Efavirenz Glucuronide diffusion extracellular to periplasm (EFV_GLCtex)
   Efavirenz Glucuronide [extracellular space] <=> Efavirenz Glucuronide [periplasm]

463. Glucuronate transport in via proton symport Efavirenz Glucuronide, periplasmatic (EFV_GLCt2pp)
   Efavirenz Glucuronide [periplasm] + H+ [periplasm] => Efavirenz Glucuronide [cytosol] + H+ [cytosol]

464. beta-glucuronidase reaction product export Efavirenz, periplasmatic (EFVtepp)
   Efavirenz [cytosol] => Efavirenz [periplasm]

465. Efavirenz diffusion extracellular to periplasm (EFVtex)
   Efavirenz [extracellular space] <=> Efavirenz [periplasm]

466. Eltrombopag Glucuronide (M2) diffusion extracellular to periplasm (ELTR_GLCtex)
   Eltrombopag Glucuronide (M2) [extracellular space] <=> Eltrombopag Glucuronide (M2) [periplasm]

467. Glucuronate transport in via proton symport Eltrombopag Glucuronide (M2), periplasmatic (ELTR_GLCt2pp)
   Eltrombopag Glucuronide (M2) [periplasm] + H+ [periplasm] => Eltrombopag Glucuronide (M2) [cytosol] + H+ [cytosol]

468. Eltrombopag M3 (Glucuronide Conjugate) diffusion extracellular to periplasm (ELTR_M3tex)
   Eltrombopag M3 (Glucuronide Conjugate) [extracellular space] <=> Eltrombopag M3 (Glucuronide Conjugate) [periplasm]

469. Glucuronate transport in via proton symport Eltrombopag M3 (Glucuronide Conjugate), periplasmatic (ELTR_M3t2pp)
   Eltrombopag M3 (Glucuronide Conjugate) [periplasm] + H+ [periplasm] => Eltrombopag M3 (Glucuronide Conjugate) [cytosol] + H+ [cytosol]

470. Eltrombopag M4 (Glucuronide Conjugate) diffusion extracellular to periplasm (ELTR_M4tex)
   Eltrombopag M4 (Glucuronide Conjugate) [extracellular space] <=> Eltrombopag M4 (Glucuronide Conjugate) [periplasm]

471. Glucuronate transport in via proton symport Eltrombopag M4 (Glucuronide Conjugate), periplasmatic (ELTR_M4t2pp)
   Eltrombopag M4 (Glucuronide Conjugate) [periplasm] + H+ [periplasm] => Eltrombopag M4 (Glucuronide Conjugate) [cytosol] + H+ [cytosol]

472. beta-glucuronidase reaction product export Eltrombopag, periplasmatic (ELTRtepp)
   Eltrombopag [cytosol] => Eltrombopag [periplasm]

473. Eltrombopag diffusion extracellular to periplasm (ELTRtex)
   Eltrombopag [extracellular space] <=> Eltrombopag [periplasm]

474. 17beta-estradiol 3-glucosiduronic acid diffusion extracellular to periplasm (ESTRADIOLGLCtex)
   17beta-estradiol 3-glucosiduronic acid [extracellular space] <=> 17beta-estradiol 3-glucosiduronic acid [periplasm]

475. Glucuronate transport in via proton symport estradiol-17-glucuronide, periplasmatic (ESTRADIOLGLCt2ipp)
   17beta-estradiol 3-glucosiduronic acid [periplasm] + H+ [periplasm] => 17beta-estradiol 3-glucosiduronic acid [cytosol] + H+ [cytosol]

476. beta-glucuronidase reaction product export estradiol, periplasmatic (ESTRADIOLtepp)
   Estradiol c [cytosol] => Estradiol c [periplasm]

477. estradiol diffusion extracellular to periplasm (ESTRADIOLtex)
   Estradiol c [extracellular space] <=> Estradiol c [periplasm]

478. 16-Glucuronide-estriol diffusion extracellular to periplasm (ESTRIOLGLCtex)
   16-Glucuronide-estriol [extracellular space] <=> 16-Glucuronide-estriol [periplasm]

479. Glucuronate transport in via proton symport estriol-16-glucuronide, periplasmatic (ESTRIOLGLCt2pp)
   16-Glucuronide-estriol [periplasm] + H+ [periplasm] => 16-Glucuronide-estriol [cytosol] + H+ [cytosol]

480. beta-glucuronidase reaction product export estriol, periplasmatic (ESTRIOLtepp)
   Estriol c [cytosol] => Estriol c [periplasm]

481. estriol diffusion extracellular to periplasm (ESTRIOLtex)
   Estriol c [extracellular space] <=> Estriol c [periplasm]

482. estrone 3-glucosiduronic acid diffusion extracellular to periplasm (ESTRONEGLCtex)
   estrone 3-glucosiduronic acid [extracellular space] <=> estrone 3-glucosiduronic acid [periplasm]

483. Glucuronate transport in via proton symport Estrone-3-glucuronide, periplasmatic (ESTRONEGLCt2pp)
   estrone 3-glucosiduronic acid [periplasm] + H+ [periplasm] => estrone 3-glucosiduronic acid [cytosol] + H+ [cytosol]

484. estrone diffusion extracellular to periplasm (ESTRONEtex)
   Estrone cytosol [extracellular space] <=> Estrone cytosol [periplasm]

485. beta-glucuronidase reaction product export estrone, periplasmatic (ESTRONEtpp)
   Estrone cytosol [cytosol] => Estrone cytosol [periplasm]

486. etha[c] diffusion extracellular to periplasm (ETHAtex)
   Ethanolamine [extracellular space] <=> Ethanolamine [periplasm]

487. Ethanolamine transport in via proton symport, periplasmatic (ETHAt2pp)
   Ethanolamine [periplasm] + H+ [periplasm] => Ethanolamine [cytosol] + H+ [cytosol]

488. ethanesulfonate diffusion extracellular to periplasm (ETHSO3tex)
   ethanesulfonate [extracellular space] <=> ethanesulfonate [periplasm]

489. ethanesulfonate transport via ABC system, periplasmatic (ETHSO3abcpp)
   ATP [cytosol] + ethanesulfonate [periplasm] + H2O [cytosol] => ADP [cytosol] + ethanesulfonate [cytosol] + H+ [cytosol] + phosphate [cytosol]

490. ethanol diffusion extracellular to periplasm (ETOHtex)
   Ethanol [extracellular space] <=> Ethanol [periplasm]

491. ethanol reversible transport via proton symport, periplasmatic (ETOHt2rpp)
   Ethanol [periplasm] + H+ [periplasm] <=> Ethanol [cytosol] + H+ [cytosol]

492. Ezetimibe Glucuronide diffusion extracellular to periplasm (EZTMB_GLCtex)
   Ezetimibe Glucuronide [extracellular space] <=> Ezetimibe Glucuronide [periplasm]

493. Glucuronate transport in via proton symport Ezetimibe Glucuronide, periplasmatic (EZTMB_GLCt2pp)
   Ezetimibe Glucuronide [periplasm] + H+ [periplasm] => Ezetimibe Glucuronide [cytosol] + H+ [cytosol]

494. beta-glucuronidase reaction product export Ezetimibe, periplasmatic (EZTMBtepp)
   Ezetimibe [cytosol] => Ezetimibe [periplasm]

495. Ezetimibe diffusion extracellular to periplasm (EZTMBtex)
   Ezetimibe [extracellular space] <=> Ezetimibe [periplasm]

496. formaldehyde diffusion extracellular to periplasm (FALDtex)
   formaldehyde [extracellular space] <=> formaldehyde [periplasm]

497. Free Diffusion, periplasmatic (r1421pp)
   formaldehyde [periplasm] <=> formaldehyde [cytosol]

498. 5-Fluorocytosine diffusion extracellular to periplasm (FCSNtex)
   5-Fluorocytosine [extracellular space] <=> 5-Fluorocytosine [periplasm]

499. 5-fluorocytosine transport via Faciliated Diffusion, periplasmatic (FCSNtpp)
   5-Fluorocytosine [periplasm] <=> 5-Fluorocytosine [cytosol]

500. Fe2+ diffusion extracellular to periplasm (FE2tex)
   Fe2+ [extracellular space] <=> Fe2+ [periplasm]

501. iron (II) transport via ABC system, periplasmatic (FE2abcpp)
   ATP [cytosol] + Fe2+ [periplasm] + H2O [cytosol] => ADP [cytosol] + Fe2+ [cytosol] + H+ [cytosol] + phosphate [cytosol]

502. Fe3+ diffusion extracellular to periplasm (FE3tex)
   Fe3+ [extracellular space] <=> Fe3+ [periplasm]

503. iron (III) transport via ABC system, periplasmatic (FE3abcpp), EC 3.6.3.30
   ATP [cytosol] + Fe3+ [periplasm] + H2O [cytosol] => ADP [cytosol] + Fe3+ [cytosol] + H+ [cytosol] + phosphate [cytosol]

504. iron III transport, periplasmatic (FE3t4pp)
   Fe3+ [periplasm] => Fe3+ [cytosol]

505. Ferrichrome diffusion extracellular to periplasm (FECRMtex)
   Ferrichrome [extracellular space] <=> Ferrichrome [periplasm]

506. Ferrichrome transport via ABC module, periplasmatic (FECRMabcpp), EC 3.6.3.34
   ATP [cytosol] + Ferrichrome [periplasm] + H2O [cytosol] => ADP [cytosol] + Ferrichrome [cytosol] + H+ [cytosol] + phosphate [cytosol]

507. Folate secretion, periplasmatic (FOLtepp)
   Folate [cytosol] => Folate [periplasm]

508. Folate diffusion extracellular to periplasm (FOLtex)
   Folate [extracellular space] <=> Folate [periplasm]

509. Formate diffusion extracellular to periplasm (FORtex)
   Formate [extracellular space] <=> Formate [periplasm]

510. formate transport in via proton symport, periplasmatic (FORt2rpp)
   Formate [periplasm] + H+ [periplasm] <=> Formate [cytosol] + H+ [cytosol]

511. D-Fructuronate diffusion extracellular to periplasm (FRUURtex)
   D-Fructuronate [extracellular space] <=> D-Fructuronate [periplasm]

512. D-fructuronate transport via proton symport, reversible, periplasmatic (FRUURt2rpp)
   D-Fructuronate [periplasm] + H+ [periplasm] <=> D-Fructuronate [cytosol] + H+ [cytosol]

513. D-Fructose diffusion extracellular to periplasm (FRUtex)
   D-Fructose [extracellular space] <=> D-Fructose [periplasm]

514. D-fructose transport via PEP:Pyr PTS, periplasmatic (FRUptspp)
   D-Fructose [periplasm] + Phosphoenolpyruvate [cytosol] => D-Fructose 1-phosphate [cytosol] + Pyruvate [cytosol]

515. L-Fucose 1-phosphate diffusion extracellular to periplasm (FUC1P_Ltex)
   L-Fucose 1-phosphate [extracellular space] <=> L-Fucose 1-phosphate [periplasm]

516. Fucose 1-phosphate transport via phosphate antiport, periplasmatic (F1PPtpp)
   L-Fucose 1-phosphate [periplasm] + 2 phosphate [cytosol] <=> L-Fucose 1-phosphate [cytosol] + 2 phosphate [periplasm]

517. Fumarate diffusion extracellular to periplasm (FUMtex)
   Fumarate [extracellular space] <=> Fumarate [periplasm]

518. Fumarate transport via proton symport (2 H), periplasmatic (FUMt2_2pp)
   Fumarate [periplasm] + 2 H+ [periplasm] => Fumarate [cytosol] + 2 H+ [cytosol]

519. Fumarate transport via diffusion, periplasmatic (FUMtpp)
   Fumarate [cytosol] <=> Fumarate [periplasm]

520. fumarate irreversible transport via symport, periplasmatic (FUMt2pp)
   Fumarate [periplasm] + H+ [periplasm] => Fumarate [cytosol] + H+ [cytosol]

521. fluvstatin-glucuronide diffusion extracellular to periplasm (FVSGLUCtex)
   fluvstatin-glucuronide [extracellular space] <=> fluvstatin-glucuronide [periplasm]

522. Glucuronate transport in via proton symport fluvstatin-glucuronide, periplasmatic (FVSGLUCt2pp)
   fluvstatin-glucuronide [periplasm] + H+ [periplasm] => fluvstatin-glucuronide [cytosol] + H+ [cytosol]

523. des-isopropyl-dihydro-fluvastatin-tetranor-glucuronide diffusion extracellular to periplasm (FVSTETGLUtex)
   des-isopropyl-dihydro-fluvastatin-tetranor-glucuronide [extracellular space] <=> des-isopropyl-dihydro-fluvastatin-tetranor-glucuronide [periplasm]

524. Glucuronate transport in via proton symport des-isopropyl-dihydro-fluvastatin-tetranor-glucuronide, periplasmatic (FVSTETGLUt2pp)
   des-isopropyl-dihydro-fluvastatin-tetranor-glucuronide [periplasm] + H+ [periplasm] => des-isopropyl-dihydro-fluvastatin-tetranor-glucuronide [cytosol] + H+ [cytosol]

525. beta-glucuronidase reaction product export des-isopropyl-dihydro-fluvastatin-tetranor, periplasmatic (FVSTETtepp)
   des-isopropyl-dihydro-fluvastatin-tetranor [cytosol] => des-isopropyl-dihydro-fluvastatin-tetranor [periplasm]

526. des-isopropyl-dihydro-fluvastatin-tetranor diffusion extracellular to periplasm (FVSTETtex)
   des-isopropyl-dihydro-fluvastatin-tetranor [extracellular space] <=> des-isopropyl-dihydro-fluvastatin-tetranor [periplasm]

527. beta-glucuronidase reaction product export fluvastatin, periplasmatic (FVStepp)
   fluvastatin [cytosol] => fluvastatin [periplasm]

528. fluvastatin diffusion extracellular to periplasm (FVStex)
   fluvastatin [extracellular space] <=> fluvastatin [periplasm]

529. D-Glucose 6-phosphate diffusion extracellular to periplasm (G6Ptex)
   D-Glucose 6-phosphate [extracellular space] <=> D-Glucose 6-phosphate [periplasm]

530. Glucose-6-phosphate transport via phosphate antiport, periplasmatic (G6Pt6_2pp)
   D-Glucose 6-phosphate [periplasm] + 2 phosphate [cytosol] => D-Glucose 6-phosphate [cytosol] + 2 phosphate [periplasm]

531. D-Galactonate diffusion extracellular to periplasm (GALCTN_Dtex)
   D-Galactonate [extracellular space] <=> D-Galactonate [periplasm]

532. D-galactonate transport via proton symport, reversible, periplasmatic (GALCTNt2rpp)
   D-Galactonate [periplasm] + H+ [periplasm] <=> D-Galactonate [cytosol] + H+ [cytosol]

533. D-Galactarate diffusion extracellular to periplasm (GALCT_Dtex)
   D-Galactarate [extracellular space] <=> D-Galactarate [periplasm]

534. galactarate transport in via proton symport, periplasmatic (GALACtpp)
   D-Galactarate [periplasm] + H+ [periplasm] <=> D-Galactarate [cytosol] + H+ [cytosol]

535. galactitol diffusion extracellular to periplasm (GALTtex)
   galactitol [extracellular space] <=> galactitol [periplasm]

536. Galactitol transport via PEP:Pyr PTS, periplasmatic (GALTptspp)
   galactitol [periplasm] + Phosphoenolpyruvate [cytosol] => Galactitol 1-phosphate [cytosol] + Pyruvate [cytosol]

537. galacturonate transport in via proton symport, periplasmatic (GALURt2rpp)
   D-Galacturonate [cytosol] + H+ [cytosol] <=> D-Galacturonate [periplasm] + H+ [periplasm]

538. D-Galacturonate diffusion extracellular to periplasm (GALURtex)
   D-Galacturonate [extracellular space] <=> D-Galacturonate [periplasm]

539. D-Galactose diffusion extracellular to periplasm (GALtex)
   D-Galactose [extracellular space] <=> D-Galactose [periplasm]

540. D-galactose transport via ABC system, periplasmatic (GALabcpp), EC 3.6.3.17
   ATP [cytosol] + D-Galactose [periplasm] + H2O [cytosol] => ADP [cytosol] + D-Galactose [cytosol] + H+ [cytosol] + phosphate [cytosol]

541. Galactose Transport (Uniport), periplasmatic (GALt1rpp)
   D-Galactose [periplasm] <=> D-Galactose [cytosol]

542. D-Galactose Transport via Proton Symport, periplasmatic (GALt2_2ipp)
   D-Galactose [periplasm] + 2 H+ [periplasm] => D-Galactose [cytosol] + 2 H+ [cytosol]

543. D-Glucosamine diffusion extracellular to periplasm (GAMtex)
   D-Glucosamine [extracellular space] <=> D-Glucosamine [periplasm]

544. D-glucosamine transport via PEP:Pyr PTS, periplasmatic (GAMptspp)
   D-Glucosamine [periplasm] + Phosphoenolpyruvate [cytosol] => D-Glucosamine 6-phosphate [cytosol] + Pyruvate [cytosol]

545. gamma-butyrobetaine transport, periplasmatic (GBBTNtpp)
   gamma-butyrobetaine [cytosol] => gamma-butyrobetaine [periplasm]

546. Glycocholate diffusion extracellular to periplasm (GCHOLAtex)
   glycocholate [extracellular space] <=> glycocholate [periplasm]

547. glucuronide-conjugate of 3-methoxy-acetaminophen diffusion extracellular to periplasm (GLC3MEACPtex)
   glucuronide-conjugate of 3-methoxy-acetaminophen [extracellular space] <=> glucuronide-conjugate of 3-methoxy-acetaminophen [periplasm]

548. Glucuronate transport in via proton symport glucuronide-conjugate of 3-methoxy-acetaminophen, periplasmatic (GLC3MEACPt2pp)
   glucuronide-conjugate of 3-methoxy-acetaminophen [periplasm] + H+ [periplasm] => glucuronide-conjugate of 3-methoxy-acetaminophen [cytosol] + H+ [cytosol]

549. D-gluconate diffusion extracellular to periplasm (GLCNtex)
   D-gluconate [extracellular space] <=> D-gluconate [periplasm]

550. D-gluconate transport via proton symport, reversible, periplasmatic (GLCNt2rpp)
   D-gluconate [periplasm] + H+ [periplasm] <=> D-gluconate [cytosol] + H+ [cytosol]

551. D-glucarate(2-) diffusion extracellular to periplasm (GLCRtex)
   D-glucarate(2-) [extracellular space] <=> D-glucarate(2-) [periplasm]

552. glucarate transport in via proton symport, periplasmatic (GLCRt2pp)
   D-glucarate(2-) [periplasm] + H+ [periplasm] <=> D-glucarate(2-) [cytosol] + H+ [cytosol]

553. D-glucuronate diffusion extracellular to periplasm (GLCURtex)
   D-glucuronate [extracellular space] <=> D-glucuronate [periplasm]

554. glucuronate transport in via proton symport, periplasmatic (GLCURt2rpp)
   D-glucuronate [periplasm] + H+ [periplasm] <=> D-glucuronate [cytosol] + H+ [cytosol]

555. D-glucose diffusion extracellular to periplasm (GLC_Dtex)
   D-glucose [extracellular space] <=> D-glucose [periplasm]

556. D-glucose transport via ABC system, periplasmatic (GLCabcpp), EC 3.6.3.17
   ATP [cytosol] + D-glucose [periplasm] + H2O [cytosol] => ADP [cytosol] + D-glucose [cytosol] + H+ [cytosol] + phosphate [cytosol]

557. D-glucose transport via PEP:Pyr PTS, periplasmatic (GLCptspp)
   D-glucose [periplasm] + Phosphoenolpyruvate [cytosol] => D-Glucose 6-phosphate [cytosol] + Pyruvate [cytosol]

558. L-glutamine diffusion extracellular to periplasm (GLN_Ltex)
   L-glutamine [extracellular space] <=> L-glutamine [periplasm]

559. L-glutamine transport via ABC system, periplasmatic (GLNabcpp), EC 3.6.3.21
   ATP [cytosol] + L-glutamine [periplasm] + H2O [cytosol] => ADP [cytosol] + L-glutamine [cytosol] + H+ [cytosol] + phosphate [cytosol]

560. L-glutamine reversible transport via proton symport, periplasmatic (GLNt2rpp)
   L-glutamine [periplasm] + H+ [periplasm] <=> L-glutamine [cytosol] + H+ [cytosol]

561. Galantamine Glucuronide diffusion extracellular to periplasm (GLTMN_GLCtex)
   Galantamine Glucuronide [extracellular space] <=> Galantamine Glucuronide [periplasm]

562. Glucuronate transport in via proton symport Galantamine Glucuronide, periplasmatic (GLTMN_GLCt2pp)
   Galantamine Glucuronide [periplasm] + H+ [periplasm] => Galantamine Glucuronide [cytosol] + H+ [cytosol]

563. beta-glucuronidase reaction product export Galantamine, periplasmatic (GLTMNtepp)
   Galantamine [cytosol] => Galantamine [periplasm]

564. Galantamine diffusion extracellular to periplasm (GLTMNtex)
   Galantamine [extracellular space] <=> Galantamine [periplasm]

565. L-glutamate diffusion extracellular to periplasm (GLU_Ltex)
   L-glutamate [extracellular space] <=> L-glutamate [periplasm]

566. L-glutamate transport via ABC system, periplasmatic (GLUabcpp), EC 3.6.3.21
   ATP [cytosol] + L-glutamate [periplasm] + H2O [cytosol] => ADP [cytosol] + L-glutamate [cytosol] + H+ [cytosol] + phosphate [cytosol]

567. L-glutamate transport in via proton symport, periplasmatic (GLUt2pp)
   L-glutamate [periplasm] + H+ [periplasm] => L-glutamate [cytosol] + H+ [cytosol]

568. Major Facilitator (Mfs) Tcdb:2.A.18.6.3, periplasmatic (r1144pp)
   L-glutamate [periplasm] + Sodium [periplasm] => L-glutamate [cytosol] + Sodium [cytosol]

569. Glycyl-L-asparagine diffusion extracellular to periplasm (GLYASNtex)
   Glycyl-L-asparagine [extracellular space] <=> Glycyl-L-asparagine [periplasm]